KBase model GCF_000225465.1: Glycine, serine and threonine metabolism
Organism: Buchnera aphidicola str. Ua (Uroleucon ambrosiae)
12 reactions and 8 genes.
The model file names no subsystems; reactions are grouped by the subsystem or pathway that their identifiers have in BiGG, VMH, KEGG or MetaCyc, so a group may be only a fragment of its pathway.

reaction | equation | compartment | EC | gene rule | PMID
rxn00337_c0: ATP:L-aspartate 4-phosphotransferase | ATP + L-Aspartate <-> ADP + 4-Phospho-L-aspartate | cytosol | 2.7.2.4 | BUAMB_RS00915 | -
rxn01643_c0: L-Aspartate-4-semialdehyde:NADP+ oxidoreductase (phosphorylating) | NADPH + H+ + 4-Phospho-L-aspartate -> NADP + Phosphate + L-Aspartate4-semialdehyde | cytosol | 1.2.1.11 | BUAMB_RS02115 | -
rxn01301_c0: L-Homoserine:NAD+ oxidoreductase | NAD + L-Homoserine <-> NADH + H+ + L-Aspartate4-semialdehyde | cytosol | 1.1.1.3 | BUAMB_RS00915 | -
rxn01302_c0: L-Homoserine:NADP+ oxidoreductase | NADP + L-Homoserine <-> NADPH + H+ + L-Aspartate4-semialdehyde | cytosol | 1.1.1.3 | BUAMB_RS00915 | -
rxn00692_c0: 5,10-Methylenetetrahydrofolate:glycine hydroxymethyltransferase | H2O + Glycine + 5-10-Methylenetetrahydrofolate <-> L-Serine + Tetrahydrofolate | cytosol | 2.1.2.1 | BUAMB_RS01350 | -
rxn01964_c0: L-serine hydro-lyase [adding 1-C-(indol-3-yl)glycerol 3-phosphate; L-tryptophan and glyceraldehyde-3-phosphate-forming] | L-Serine + Indoleglycerol phosphate -> H2O + L-Tryptophan + Glyceraldehyde3-phosphate | cytosol | 4.2.1.20 | BUAMB_RS01290 and BUAMB_RS01295 | -
rxn01300_c0: ATP:L-homoserine O-phosphotransferase | ATP + L-Homoserine <-> ADP + H+ + O-Phospho-L-homoserine | cytosol | 2.7.1.39 | BUAMB_RS00910 | -
rxn01069_c0: O-phospho-L-homoserine phosphate-lyase (adding water;L-threonine-forming) | H2O + O-Phospho-L-homoserine -> Phosphate + L-Threonine | cytosol | 4.2.3.1, 4.2.99.2 | BUAMB_RS00905 | -
rxn00737_c0: L-threonine ammonia-lyase (2-oxobutanoate-forming) | L-Threonine -> NH3 + 2-Oxobutyrate | cytosol | 4.3.1.19 | - | -
rxn02914_c0: 3-Phosphoserine:2-oxoglutarate aminotransferase | 2-Oxoglutarate + phosphoserine <-> L-Glutamate + 3-Phosphonooxypyruvate | cytosol | 2.6.1.52 | BUAMB_RS01460 | -
rxn00165_c0: L-serine ammonia-lyase | NH3 + Pyruvate -> L-Serine | cytosol | 4.2.1.13, 4.3.1.17, 4.3.1.19 | - | -
rxn00599_c0: Succinyl-CoA:glycine C-succinyl-transferase(decarboxylating) | Glycine + H+ + Succinyl-CoA -> CoA + CO2 + 5-Aminolevulinate | cytosol | 2.3.1.37 | - | -